One subsystem of Gut microbiome atlas model msp_0138, a genome-scale metabolic model of Bifidobacterium pseudocatenulatum (metagenomic species pangenome msp_0138): 4 reactions.
The model file names no subsystems; reactions are grouped by the subsystem or pathway that their identifiers have in BiGG, VMH, KEGG or MetaCyc, so a group may be only a fragment of its pathway.

reaction | equation | compartment | EC | gene rule | PMID
3'-Phospho-5'-adenylyl sulfate 3'(2')-phosphohydrolase | H2O + 3-phosphoadenylylsulfate -> Phosphate + H+ + APS | cytosol | 3.1.3.7 | - | -
AMP,sulfite:(FAD) oxidoreductase | APS + FADH2 -> FAD + AMP + Sulfite | cytosol | 1.8.99.2 | - | -
Sulfite:oxygen oxidoreductase | H2O + O2 + Sulfite -> H2O2 + Sulfate + H+ | cytosol | 1.8.3.1 | - | -
Sulfur:oxygen oxidoreductase | H2O + O2 + S -> H+ + Sulfite | cytosol | 1.13.11.18 | - | -

Subsystem: Sulfur metabolism